One subsystem of Clostridium scindens ATCC 35704 (cgj-tang/MAMBO_MCMC_run), a genome-scale metabolic model of [Clostridium] scindens ATCC 35704: 5 reactions and 4 genes.
The model file names no subsystems; reactions are grouped by the subsystem or pathway that their identifiers have in BiGG, VMH, KEGG or MetaCyc, so a group may be only a fragment of its pathway.

1. 4-hydroxy-3-methylbut-2-enyl diphosphate reductase (NADP), reversible, EC 1.17.1.2
   1-hydroxy-2-methyl-2-(E)-butenyl 4-diphosphate + H+ + NADPH <=> Dimethylallyl diphosphate + H2O + NADP+  (cytosol)
   Genes: 0000000.0.peg.1822 and 0000000.0.peg.1823

2. 1-deoxy-D-xylulose reductoisomerase, reversible, EC 1.1.1.267
   1-deoxy-D-xylulose 5-phosphate + H+ + NADPH <=> 2-C-methyl-D-erythritol 4-phosphate + NADP+  (cytosol)
   Genes: 0000000.0.peg.2274

3. isopentenyl-diphosphateNAD(P)+ oxidoreductase, EC 1.17.1.2
   1-hydroxy-2-methyl-2-(E)-butenyl 4-diphosphate + H+ + NADPH => H2O + Isopentenyl diphosphate + NADP+  (cytosol)
   Genes: 0000000.0.peg.1822 and 0000000.0.peg.1823

4. geranylgeranyltranstransferase, EC 2.5.1.81
   2-trans,6-trans,10-trans-geranylgeranyl diphosphate(3-) + Isopentenyl diphosphate => all-trans-Pentaprenyl diphosphate + Diphosphate  (cytosol)
   Genes: 0000000.0.peg.1834

5. trans-pentaprenyltranstransferase, EC 2.5.1.90
   Isopentenyl diphosphate + all-trans-Pentaprenyl diphosphate => all-trans-Hexaprenyl diphosphate + Diphosphate  (cytosol)
   Genes: 0000000.0.peg.1834

Subsystem: Terpenoid backbone biosynthesis